A KEGG organism pathway
Organism: Agrococcus sp. SL85 (Prokaryotes > Bacteria > Actinomycetota > Agrococcus)
Genes are placed on KEGG's reference pathway by orthology. The organism may not use every step.
Only part of this genome's gene assignments is listed here.

Reaction sequence 1 (genes listed for only part of it)
Step 1: D-Glyceraldehyde 3-phosphate + Pyruvate <=> 1-Deoxy-D-xylulose 5-phosphate. Reaction R05636.
Step 2: 1-Deoxy-D-xylulose 5-phosphate <=> 2-C-Methyl-D-erythritol 4-phosphate. 2-C-Methyl-D-erythritol 4-phosphate + NADP+ <=> 1-Deoxy-D-xylulose 5-phosphate + NADPH + H+ (R05688, EC 1.1.1.267). Catalysed by 1-deoxy-D-xylulose-5-phosphate reductoisomerase: dxr (OVA14_00465).
Step 3: 2-C-Methyl-D-erythritol 4-phosphate <=> 4-(Cytidine 5'-diphospho)-2-C-methyl-D-erythritol. 2-C-Methyl-D-erythritol 4-phosphate + CTP <=> 4-(Cytidine 5'-diphospho)-2-C-methyl-D-erythritol + Diphosphate (R05633, EC 2.7.7.60). Catalysed by 2-C-methyl-D-erythritol 4-phosphate cytidylyltransferase / 2-C-methyl-D-erythritol 2,4-cyclodiphosphate synthase: ispD (OVA14_01825).
Step 4: 4-(Cytidine 5'-diphospho)-2-C-methyl-D-erythritol <=> 2-Phospho-4-(cytidine 5'-diphospho)-2-C-methyl-D-erythritol. Reaction R05634.
Step 5: 2-Phospho-4-(cytidine 5'-diphospho)-2-C-methyl-D-erythritol <=> 2-C-Methyl-D-erythritol 2,4-cyclodiphosphate. 2-Phospho-4-(cytidine 5'-diphospho)-2-C-methyl-D-erythritol <=> 2-C-Methyl-D-erythritol 2,4-cyclodiphosphate + CMP (R05637, EC 4.6.1.12). Catalysed by 2-C-methyl-D-erythritol 4-phosphate cytidylyltransferase / 2-C-methyl-D-erythritol 2,4-cyclodiphosphate synthase: ispD.
Step 6: 2-C-Methyl-D-erythritol 2,4-cyclodiphosphate <=> 1-Hydroxy-2-methyl-2-butenyl 4-diphosphate. 2-C-Methyl-D-erythritol 2,4-cyclodiphosphate + 2 Reduced ferredoxin <=> 1-Hydroxy-2-methyl-2-butenyl 4-diphosphate + H2O + 2 Oxidized ferredoxin (R08689, EC 1.17.7.1). Catalysed by (E)-4-hydroxy-3-methylbut-2-enyl-diphosphate synthase: ispG (OVA14_00445). Alternatively: 1-Hydroxy-2-methyl-2-butenyl 4-diphosphate + H2O + Oxidized flavodoxin <=> 2-C-Methyl-D-erythritol 2,4-cyclodiphosphate + Reduced flavodoxin (R10859, EC 1.17.7.3). Catalysed by (E)-4-hydroxy-3-methylbut-2-enyl-diphosphate synthase: ispG.
Step 7: 1-Hydroxy-2-methyl-2-butenyl 4-diphosphate <=> Isopentenyl diphosphate. Reaction R05884.
Step 8: Isopentenyl diphosphate <=> Dimethylallyl diphosphate. Reaction R01123.

Reaction sequence 2 (genes listed for only part of it)
Step 1: Ammonia <=> L-Glutamine. Reaction R00253.
Step 2: L-Glutamine <=> Carbamoyl phosphate. 2 ATP + L-Glutamine + HCO3- + H2O <=> 2 ADP + Orthophosphate + L-Glutamate + Carbamoyl phosphate (R00575, EC 6.3.5.5). Catalysed by carbamoyl-phosphate synthase large subunit: carB (OVA14_11115); carbamoyl-phosphate synthase small subunit: carA (OVA14_11110).
Step 3: Carbamoyl phosphate <=> L-Citrulline. Carbamoyl phosphate + L-Ornithine <=> Orthophosphate + L-Citrulline (R01398, EC 2.1.3.3). Catalysed by ornithine carbamoyltransferase: argF (OVA14_00025).
Step 4: L-Citrulline <=> N-(L-Arginino)succinate. ATP + L-Citrulline + L-Aspartate <=> AMP + Diphosphate + N-(L-Arginino)succinate (R01954, EC 6.3.4.5). Catalysed by argininosuccinate synthase: argG (OVA14_05815).
Step 5: N-(L-Arginino)succinate <=> L-Arginine. N-(L-Arginino)succinate <=> Fumarate + L-Arginine (R01086, EC 4.3.2.1). Catalysed by argininosuccinate lyase: argH (OVA14_00020).
Step 6: L-Arginine <=> CO2 + Ammonia. Reaction R13308.

Reaction sequence 3
Step 1: L-Serine <=> O-Acetyl-L-serine. L-Serine + Acetyl-CoA <=> O-Acetyl-L-serine + CoA (R00586, EC 2.3.1.30). Catalysed by serine O-acetyltransferase: cysE (OVA14_00665).
Step 2: O-Acetyl-L-serine + Hydrogen sulfide <=> L-Cysteine. O-Acetyl-L-serine + Hydrogen sulfide <=> L-Cysteine + Acetate (R00897, EC 2.5.1.47). Catalysed by cysteine synthase: cysK (OVA14_00660).

Reaction sequence 4 (genes listed for only part of it)
Step 1: D-Glucose 1-phosphate <=> ADP-glucose. ATP + D-Glucose 1-phosphate <=> Diphosphate + ADP-glucose (R00948, EC 2.7.7.27). Catalysed by glucose-1-phosphate adenylyltransferase: glgC (OVA14_11565).
Step 2: ADP-glucose <=> Amylose. Reaction R02421.
Step 3: Amylose <=> Starch. Reaction R02110.
Step 4: Starch <=> Maltodextrin. Reaction R11261.
Step 5: Maltodextrin <=> 1-alpha-D-[(1->4)-alpha-D-Glucosyl](n-1)-alpha-D-glucopyranoside (R01824, EC 5.4.99.15). Catalysed by (1->4)-alpha-D-glucan 1-alpha-D-glucosylmutase: treY (OVA14_03190).
Step 6: 1-alpha-D-[(1->4)-alpha-D-Glucosyl](n-1)-alpha-D-glucopyranoside <=> alpha,alpha-Trehalose. 1-alpha-D-[(1->4)-alpha-D-Glucosyl](n-1)-alpha-D-glucopyranoside + H2O <=> alpha,alpha-Trehalose + Maltodextrin (R11256, EC 3.2.1.141). Catalysed by maltooligosyltrehalose trehalohydrolase: treZ (OVA14_03180).

Further reactions
* Pyruvate <=> (S)-2-Acetolactate. (S)-2-Acetolactate + CO2 <=> 2 Pyruvate (R00226, EC 2.2.1.6). Catalysed by acetolactate synthase I/III small subunit: ilvN (OVA14_08225).
* 2-Oxobutanoate <=> (S)-2-Aceto-2-hydroxybutanoate. Pyruvate + 2-Oxobutanoate <=> (S)-2-Aceto-2-hydroxybutanoate + CO2 (R08648, EC 2.2.1.6). Catalysed by acetolactate synthase I/III small subunit: ilvN.
* L-Histidinol <=> L-Histidinal. L-Histidinol + NAD+ <=> L-Histidinal + NADH + H+ (R03012, EC 1.1.1.23). Catalysed by histidinol dehydrogenase: hisD (OVA14_12850).
* L-Histidinal <=> L-Histidine. L-Histidinal + H2O + NAD+ <=> L-Histidine + NADH + H+ (R01163, EC 1.1.1.23). Catalysed by histidinol dehydrogenase: hisD.
* L-Glutamate <=> L-Glutamyl-tRNA(Glu). tRNA(Glu) + L-Glutamate + ATP <=> L-Glutamyl-tRNA(Glu) + Diphosphate + AMP (R05578, EC 6.1.1.17). Catalysed by glutamyl-tRNA synthetase: gltX (OVA14_08325).
* 5-Aminolevulinate <=> Porphobilinogen. 2 5-Aminolevulinate <=> Porphobilinogen + 2 H2O (R00036, EC 4.2.1.24). Catalysed by porphobilinogen synthase: hemB (OVA14_04895).
* Glycine <=> Ammonia. Glycine + Tetrahydrofolate + NAD+ <=> 5,10-Methylenetetrahydrofolate + Ammonia + CO2 + NADH + H+ (R01221, EC 1.4.1.27). Catalysed by dihydrolipoyl dehydrogenase: lpdA (OVA14_10660); glycine cleavage system T protein (aminomethyltransferase): gcvT (OVA14_08885).
* GTP <=> 2,5-Diamino-6-(5-phospho-D-ribosylamino)pyrimidin-4(3H)-one. GTP + 4 H2O <=> Formate + 2,5-Diamino-6-(5-phospho-D-ribosylamino)pyrimidin-4(3H)-one + 2 Orthophosphate (R00425, EC 3.5.4.25). Catalysed by 3,4-dihydroxy 2-butanone 4-phosphate synthase / GTP cyclohydrolase II: ribB (OVA14_07390).
* D-Ribulose 5-phosphate <=> L-3,4-Dihydroxybutan-2-one 4-phosphate. D-Ribulose 5-phosphate <=> L-3,4-Dihydroxybutan-2-one 4-phosphate + Formate (R07281, EC 4.1.99.12). Catalysed by 3,4-dihydroxy 2-butanone 4-phosphate synthase / GTP cyclohydrolase II: ribB.
* 5-Amino-6-(1-D-ribitylamino)uracil + L-3,4-Dihydroxybutan-2-one 4-phosphate <=> 6,7-Dimethyl-8-(D-ribityl)lumazine. 5-Amino-6-(1-D-ribitylamino)uracil + L-3,4-Dihydroxybutan-2-one 4-phosphate <=> 6,7-Dimethyl-8-(D-ribityl)lumazine + 2 H2O + Orthophosphate (R04457, EC 2.5.1.78). Catalysed by 6,7-dimethyl-8-ribityllumazine synthase: ribH (OVA14_07385).
* L-Methionine <=> S-Adenosyl-L-methionine. Orthophosphate + Diphosphate + S-Adenosyl-L-methionine <=> ATP + L-Methionine + H2O (R00177, EC 2.5.1.6). Catalysed by S-adenosylmethionine synthetase: metK (OVA14_11140).
* (2S,4S)-4-Hydroxy-2,3,4,5-tetrahydrodipicolinate <=> 2,3,4,5-Tetrahydrodipicolinate. 2,3,4,5-Tetrahydrodipicolinate + NAD+ + H2O <=> (2S,4S)-4-Hydroxy-2,3,4,5-tetrahydrodipicolinate + NADH + H+ (R04198, EC 1.17.1.8). Catalysed by 4-hydroxy-tetrahydrodipicolinate reductase: dapB (OVA14_00245).
* (2S,4S)-4-Hydroxy-2,3,4,5-tetrahydrodipicolinate <=> 2,3,4,5-Tetrahydrodipicolinate. 2,3,4,5-Tetrahydrodipicolinate + NADP+ + H2O <=> (2S,4S)-4-Hydroxy-2,3,4,5-tetrahydrodipicolinate + NADPH + H+ (R04199, EC 1.17.1.8). Catalysed by 4-hydroxy-tetrahydrodipicolinate reductase: dapB.
* LL-2,6-Diaminoheptanedioate <=> meso-2,6-Diaminoheptanedioate (R02735, EC 5.1.1.7). Catalysed by diaminopimelate epimerase: dapF (OVA14_00155).
* 2-Dehydro-3-deoxy-D-arabino-heptonate 7-phosphate <=> 3-Dehydroquinate. 2-Dehydro-3-deoxy-D-arabino-heptonate 7-phosphate <=> 3-Dehydroquinate + Orthophosphate (R03083, EC 4.2.3.4). Catalysed by 3-dehydroquinate synthase: aroB (OVA14_11070).
* Isocitrate <=> Glyoxylate. Isocitrate <=> Succinate + Glyoxylate (R00479, EC 4.1.3.1). Catalysed by isocitrate/methylisocitrate lyase: aceA (OVA14_09430).
* L-Aspartate <=> beta-Alanine. L-Aspartate <=> beta-Alanine + CO2 (R00489, EC 4.1.1.11). Catalysed by aspartate 1-decarboxylase: panD (OVA14_07545).
* (R)-Pantoate + beta-Alanine <=> Pantothenate. ATP + (R)-Pantoate + beta-Alanine <=> AMP + Diphosphate + Pantothenate (R02473, EC 6.3.2.1). Catalysed by pantoate--beta-alanine ligase: panC (OVA14_02975).
* L-Homoserine <=> O-Phospho-L-homoserine. ATP + L-Homoserine <=> ADP + O-Phospho-L-homoserine (R01771, EC 2.7.1.39). Catalysed by homoserine kinase: thrB (OVA14_00725).
* dTDP-glucose <=> dTDP-4-oxo-6-deoxy-D-glucose. dTDP-glucose <=> dTDP-4-oxo-6-deoxy-D-glucose + H2O (R06513, EC 4.2.1.46). Catalysed by dTDP-glucose 4,6-dehydratase: rfbB (OVA14_07680).
* alpha-Isopropylmalate <=> 2-Isopropylmaleate. alpha-Isopropylmalate <=> 2-Isopropylmaleate + H2O (R03968, EC 4.2.1.33). Catalysed by 3-isopropylmalate/(R)-2-methylmalate dehydratase small subunit: leuD (OVA14_08545).
* (2R,3S)-3-Isopropylmalate <=> 2-Isopropylmaleate. (2R,3S)-3-Isopropylmalate <=> 2-Isopropylmaleate + H2O (R04001, EC 4.2.1.33). Catalysed by 3-isopropylmalate/(R)-2-methylmalate dehydratase small subunit: leuD.
* Acetate <=> Acetyl-CoA. ATP + Acetate + CoA <=> AMP + Diphosphate + Acetyl-CoA (R00235, EC 6.2.1.1). Catalysed by acetyl-CoA synthetase: acs (OVA14_06950).
* Phosphoenolpyruvate + Glycerone <=> Pyruvate + Glycerone phosphate (R01012, EC 2.7.1.121). Catalysed by phosphoenolpyruvate---glycerone phosphotransferase subunit DhaK: dhaK (OVA14_11920).
* Pyruvate <=> Phosphoenolpyruvate. ATP + Pyruvate <=> ADP + Phosphoenolpyruvate (R00200, EC 2.7.1.40). Catalysed by pyruvate kinase: pyk (OVA14_11230).
* Pyruvate <=> Acetyl-CoA. Pyruvate + CoA + NAD+ <=> Acetyl-CoA + CO2 + NADH + H+ (R00209, EC 1.2.1.104). Catalysed by pyruvate dehydrogenase E1 component: aceE (OVA14_10465); dihydrolipoyl dehydrogenase: lpdA; pyruvate dehydrogenase E2 component (dihydrolipoyllysine-residue acetyltransferase): sucB (OVA14_10655).
* 2-Oxoglutarate <=> Succinyl-CoA. 2-Oxoglutarate + CoA + NAD+ <=> Succinyl-CoA + CO2 + NADH + H+ (R08549, EC 1.2.1.105). Catalysed by dihydrolipoyl dehydrogenase: lpdA.
* L-Glutamate <=> 2-Oxoglutarate. 2 L-Glutamate + NADP+ <=> L-Glutamine + 2-Oxoglutarate + NADPH + H+ (R00114, EC 1.4.1.13). Catalysed by glutamate synthase (NADPH) large chain: gltB (OVA14_11220).
* L-Glutamate <=> L-Glutamyl 5-phosphate. ATP + L-Glutamate <=> ADP + L-Glutamyl 5-phosphate (R00239, EC 2.7.2.11). Catalysed by glutamate 5-kinase: proB (OVA14_12485).
* N-Acetyl-L-glutamate <=> N-Acetyl-L-glutamate 5-phosphate. ATP + N-Acetyl-L-glutamate <=> ADP + N-Acetyl-L-glutamate 5-phosphate (R02649, EC 2.7.2.8). Catalysed by acetylglutamate kinase: argB (OVA14_00030).
* L-Serine <=> Pyruvate. L-Serine <=> Pyruvate + Ammonia (R00220, EC 4.3.1.19). Catalysed by threonine dehydratase: ilvA (OVA14_08070).
* L-Serine <=> O-Phospho-L-serine. O-Phospho-L-serine + H2O <=> L-Serine + Orthophosphate (R00582, EC 3.1.3.3). Catalysed by phosphoserine phosphatase: serB (OVA14_11560).
* O-Phospho-L-serine <=> 3-Phosphonooxypyruvate. O-Phospho-L-serine + 2-Oxoglutarate <=> 3-Phosphonooxypyruvate + L-Glutamate (R04173, EC 2.6.1.52). Catalysed by phosphoserine aminotransferase: serC (OVA14_01705).
* L-Homocysteine <=> L-Methionine. 5-Methyltetrahydropteroyltri-L-glutamate + L-Homocysteine <=> Tetrahydropteroyltri-L-glutamate + L-Methionine (R04405, EC 2.1.1.14). Catalysed by 5-methyltetrahydropteroyltriglutamate--homocysteine methyltransferase: metE (OVA14_12045).
* Ammonia <=> L-Glutamine. L-Glutamine + H2O <=> L-Glutamate + Ammonia (R00256, EC 3.5.1.2, 6.3.5.5). Catalysed by carbamoyl-phosphate synthase large subunit: carB; carbamoyl-phosphate synthase small subunit: carA; phosphoribosylformylglycinamidine synthase subunit PurQ / glutaminase: purQ (OVA14_05905).
* ATP + Glycerol <=> ADP + sn-Glycerol 3-phosphate (R00847, EC 2.7.1.30). Catalysed by glycerol kinase: glpK (OVA14_11930).
* ADP <=> ATP. ATP + NDP <=> ADP + Nucleoside triphosphate (R00331, EC 2.7.4.6). Catalysed by nucleoside-diphosphate kinase: ndk (OVA14_12525).
* N-Acetyl-L-glutamate 5-semialdehyde <=> N-Acetyl-L-glutamate 5-phosphate. N-Acetyl-L-glutamate 5-semialdehyde + Orthophosphate + NADP+ <=> N-Acetyl-L-glutamate 5-phosphate + NADPH + H+ (R03443, EC 1.2.1.38). Catalysed by N-acetyl-gamma-glutamyl-phosphate reductase: argC (OVA14_00040).
* D-Glyceraldehyde 3-phosphate <=> Glycerone phosphate (R01015, EC 5.3.1.1). Catalysed by triosephosphate isomerase (TIM): tpiA (OVA14_11395).
* D-Glyceraldehyde 3-phosphate <=> 3-Phospho-D-glyceroyl phosphate. D-Glyceraldehyde 3-phosphate + Orthophosphate + NAD+ <=> 3-Phospho-D-glyceroyl phosphate + NADH + H+ (R01061, EC 1.2.1.12). Catalysed by glyceraldehyde 3-phosphate dehydrogenase (phosphorylating): OVA14_13255.
* D-Fructose 6-phosphate <=> D-Fructose 1,6-bisphosphate. D-Fructose 1,6-bisphosphate + H2O <=> D-Fructose 6-phosphate + Orthophosphate (R00762, EC 3.1.3.11). Catalysed by fructose-1,6-bisphosphatase II: glpX (OVA14_01115).
* 2-Oxoadipate <=> Glutaryl-CoA. 2-Oxoadipate + CoA + NAD+ <=> Glutaryl-CoA + CO2 + NADH + H+ (R01933, EC 1.2.1.-). Catalysed by dihydrolipoyl dehydrogenase: lpdA.
* D-Glucose 1-phosphate <=> alpha-D-Glucose 6-phosphate (R00959, EC 5.4.2.2). Catalysed by phosphoglucomutase: pgm (OVA14_06105).
* D-Glucono-1,5-lactone 6-phosphate <=> 6-Phospho-D-gluconate. D-Glucono-1,5-lactone 6-phosphate + H2O <=> 6-Phospho-D-gluconate (R02035, EC 3.1.1.31). Catalysed by 6-phosphogluconolactonase: pgl (OVA14_11410).
* 6-Phospho-D-gluconate <=> D-Ribulose 5-phosphate. 6-Phospho-D-gluconate + NADP+ <=> D-Ribulose 5-phosphate + CO2 + NADPH + H+ (R01528, EC 1.1.1.44). Catalysed by 6-phosphogluconate dehydrogenase: gnd (OVA14_04390), gndA (OVA14_07885).
* 6-Phospho-D-gluconate <=> D-Ribulose 5-phosphate. 6-Phospho-D-gluconate + NAD+ <=> D-Ribulose 5-phosphate + CO2 + NADH + H+ (R10221, EC 1.1.1.343). Catalysed by 6-phosphogluconate dehydrogenase: gnd, gndA.
* D-Glucose 1-phosphate <=> D-Glucose 6-phosphate (R08639, EC 5.4.2.2). Catalysed by phosphoglucomutase: pgm.
* Succinate <=> Succinyl-CoA. ATP + Succinate + CoA <=> ADP + Orthophosphate + Succinyl-CoA (R00405, EC 6.2.1.5). Catalysed by succinyl-CoA synthetase alpha subunit: sucD (OVA14_02110); succinyl-CoA synthetase beta subunit: sucC (OVA14_02115).
* L-Threonine <=> 2-Oxobutanoate. L-Threonine <=> 2-Oxobutanoate + Ammonia (R00996, EC 4.3.1.19). Catalysed by threonine dehydratase: ilvA.
* IMP <=> 1-(5'-Phosphoribosyl)-5-formamido-4-imidazolecarboxamide. IMP + H2O <=> 1-(5'-Phosphoribosyl)-5-formamido-4-imidazolecarboxamide (R01127, EC 3.5.4.10). Catalysed by phosphoribosylaminoimidazolecarboxamide formyltransferase / IMP cyclohydrolase: purH (OVA14_02080).
* Xanthosine 5'-phosphate <=> Xanthine. Xanthosine 5'-phosphate + Diphosphate <=> Xanthine + 5-Phospho-alpha-D-ribose 1-diphosphate (R02142, EC 2.4.2.8). Catalysed by hypoxanthine phosphoribosyltransferase: hpt (OVA14_03035).
* 5-Phosphoribosylamine <=> 5-Phospho-alpha-D-ribose 1-diphosphate. 5-Phosphoribosylamine + Diphosphate + L-Glutamate <=> L-Glutamine + 5-Phospho-alpha-D-ribose 1-diphosphate + H2O (R01072, EC 2.4.2.14). Catalysed by amidophosphoribosyltransferase: purF (OVA14_05975).
* 5'-Phosphoribosyl-N-formylglycinamide <=> 2-(Formamido)-N1-(5'-phosphoribosyl)acetamidine. ATP + 5'-Phosphoribosyl-N-formylglycinamide + L-Glutamine + H2O <=> ADP + Orthophosphate + 2-(Formamido)-N1-(5'-phosphoribosyl)acetamidine + L-Glutamate (R04463, EC 6.3.5.3). Catalysed by phosphoribosylformylglycinamidine synthase subunit PurS: purS (OVA14_05910); phosphoribosylformylglycinamidine synthase subunit PurQ / glutaminase: purQ; phosphoribosylformylglycinamidine synthase subunit PurL: purL (OVA14_05890).
* 2-(Formamido)-N1-(5'-phosphoribosyl)acetamidine <=> Aminoimidazole ribotide. ATP + 2-(Formamido)-N1-(5'-phosphoribosyl)acetamidine <=> ADP + Orthophosphate + Aminoimidazole ribotide (R04208, EC 6.3.3.1). Catalysed by phosphoribosylformylglycinamidine cyclo-ligase: purM (OVA14_05995).
* 1-(5'-Phosphoribosyl)-5-amino-4-(N-succinocarboxamide)-imidazole <=> 1-(5'-Phosphoribosyl)-5-amino-4-imidazolecarboxamide. 1-(5'-Phosphoribosyl)-5-amino-4-(N-succinocarboxamide)-imidazole <=> Fumarate + 1-(5'-Phosphoribosyl)-5-amino-4-imidazolecarboxamide (R04559, EC 4.3.2.2). Catalysed by adenylosuccinate lyase: purB (OVA14_04185).
* 1-(5'-Phosphoribosyl)-5-amino-4-imidazolecarboxamide <=> 1-(5'-Phosphoribosyl)-5-formamido-4-imidazolecarboxamide. 10-Formyltetrahydrofolate + 1-(5'-Phosphoribosyl)-5-amino-4-imidazolecarboxamide <=> Tetrahydrofolate + 1-(5'-Phosphoribosyl)-5-formamido-4-imidazolecarboxamide (R04560, EC 2.1.2.3). Catalysed by phosphoribosylaminoimidazolecarboxamide formyltransferase / IMP cyclohydrolase: purH.
* Enzyme N6-(dihydrolipoyl)lysine + NAD+ <=> Enzyme N6-(lipoyl)lysine + NADH + H+ (R07618, EC 1.8.1.4). Catalysed by dihydrolipoyl dehydrogenase: lpdA.

This pathway is Biosynthesis of secondary metabolites - Agrococcus sp. SL85.
KEGG pathway agrs01110
Class: Pathway map

Modules complete in this genome
* Cysteine biosynthesis, serine => cysteine (M00021)
* Histidine biosynthesis, PRPP => histidine (M00026)
* C5 isoprenoid biosynthesis, non-mevalonate pathway (M00096)
* Ornithine-ammonia cycle (M00978)
